Methylglyoxal Metabolism in Limosilactobacillus reuteri
Subsystem of Lreu_0531 (Lactobacillus_reuteri_MM41A_GEM), a genome-scale metabolic model of Limosilactobacillus reuteri. It holds 4 reactions and 5 genes.
The model file names no subsystems; reactions are grouped by the subsystem or pathway that their identifiers have in BiGG, VMH, KEGG or MetaCyc, so a group may be only a fragment of its pathway.

- H2O [cytosol] + (R)-S-Lactoylglutathione [cytosol] -> Reduced glutathione [cytosol] + H+ [cytosol] + D-Lactate [default]. Hydroxyacylglutathione hydrolase (EC 3.1.2.6), no gene assigned.
- Dihydroxyacetone phosphate -> Methylglyoxal + Phosphate in the cytosol. Methylglyoxal synthase (EC 4.2.3.3), spontaneous (no gene).
- H+ + Methylglyoxal + NADPH -> Acetol + NADP+ in the cytosol. Aldose reductase (methylglyoxal) (EC 1.1.1, 1.1.1.-), encoded by MBLCLPDI_00187 or MBLCLPDI_00534 or MBLCLPDI_01445 or MBLCLPDI_02063.
- H+ + Methylglyoxal + NADH -> D-Lactaldehyde + NAD+ in the cytosol. D-Lactaldehyde:NAD+ 1-oxidoreductase (EC 1.1.1.78, 1.1.1.79), encoded by MBLCLPDI_02000.